One subsystem of EMBL GEMs Acidobacterium ailaaui PMMR2, a genome-scale metabolic model of Acidobacterium ailaaui PMMR2: 6 reactions and 4 genes.
The model file names no subsystems; reactions are grouped by the subsystem or pathway that their identifiers have in BiGG, VMH, KEGG or MetaCyc, so a group may be only a fragment of its pathway.

- L-Lysine + O2 => CO2 + H+ + H2O + 5-Aminopentanamide in the cytosol. Lysine oxygenase (EC 1.13.12.2), no gene assigned.
- H2O + 5-Aminopentanamide => 5-Aminopentanoate + Ammonia in the cytosol. APENTAMAH (EC 3.5.1.30), no gene assigned.
- 2-Oxoglutarate + 5-Aminopentanoate <=> L-Glutamate + 5-Oxopentanoate in the cytosol. 5-aminopentanoate:2-oxoglutarate aminotransferase (EC 2.6.1.48), no gene assigned.
- H2O + NAD+ + 5-Oxopentanoate => 2 H+ + NADH + Glutarate in the cytosol. Glutarate-semialdehyde:NAD+ oxidoreductase (EC 1.2.1.20), encoded by WP_026441826.1 or WP_026442357.1.
- ATP + CoA + Glutarate => ADP + Phosphate + Glutaryl-CoA in the cytosol. Glutaryl-CoA synthetase (EC 6.2.1.6), encoded by WP_026443767.1.
- FAD + H+ + Glutaryl-CoA => Crotonoyl-CoA + CO2 + FADH2 in the cytosol. Glutaryl-CoA dehydrogenase (citosol) (EC 1.3.99.7), encoded by WP_026442433.1.

Genes: WP_026443767.1, WP_026442433.1, WP_026441826.1, WP_026442357.1

Subsystem: Lysine metabolism